A KEGG organism pathway
Organism: Alicycliphilus denitrificans K601 (Prokaryotes > Bacteria > Betaproteobacteria > Alicycliphilus)
The steps and any description are KEGG's general ones. This genome's genes are matched to them by orthology.
Only part of this genome's gene assignments is listed here.

Genes
Alide2_4367: ribosomal protein L14 [K02874]
Alide2_4358: ribosomal protein L15 [K02876]
Alide2_3712: 50S ribosomal protein L28 [K02902]
Alide2_4356: 50S ribosomal protein L36 [K02919]
Alide2_4005: ribosomal protein S15 [K02956]
Alide2_0365: 30S ribosomal protein S17 [K02961]
Alide2_0360: ribosomal protein S19 [K02965]
Alide2_3470: ribosomal protein S2 [K02967]
Alide2_2602: 30S ribosomal protein S21 [K02970]

Name of this pathway: Ribosome - Alicycliphilus denitrificans K601
KEGG pathway adk03010
Class: Genetic Information Processing > Translation
